Transport [c, erm] in Saccharomyces cerevisiae S288C
Subsystem of Model Exported from COBRA Toolbox (hongzhonglu/yeast_GEM_multi_omics_analysis), a genome-scale metabolic model of Saccharomyces cerevisiae S288C. It holds 72 reactions and 3 genes.

1. laurate transport, cytoplasm-ER membrane (r_3508)
   laurate (s_1065) <-> laurate (s_2832)  (cytoplasm)

2. myristate transport, cytoplasm-ER membrane (r_3509)
   myristate (s_1161) <-> myristate (s_2835)  (cytoplasm)

3. palmitate transport, cytoplasm-ER membrane (r_3510)
   palmitate (s_1286) <-> palmitate (s_2836)  (cytoplasm)

4. palmitoleate transport, cytoplasm-ER membrane (r_3511)
   palmitoleate (s_1293) <-> palmitoleate (s_2837)  (cytoplasm)

5. stearate transport, cytoplasm-ER membrane (r_3512)
   stearate (s_1449) <-> stearate (s_2838)  (cytoplasm)

6. oleate transport, cytoplasm-ER membrane (r_3513)
   oleate (s_1260) <-> oleate (s_2839)  (cytoplasm)

7. malonyl-CoA transport, cytoplasm-ER membrane (r_3514)
   malonyl-CoA (s_1101) <-> malonyl-CoA (s_2782)  (cytoplasm)

8. lauroyl-CoA transport, cytoplasm-ER membrane (r_3515)
   lauroyl-CoA (s_1073) <-> lauroyl-CoA (s_2781)  (cytoplasm)

9. myristoyl-CoA transport, cytoplasm-ER membrane (r_3516)
   myristoyl-CoA (s_1176) <-> myristoyl-CoA (s_2787)  (cytoplasm)

10. palmitoyl-CoA transport, cytoplasm-ER membrane (r_3517)
   palmitoyl-CoA (s_1302) <-> palmitoyl-CoA (s_2789)  (cytoplasm)

11. palmitoleoyl-CoA transport, cytoplasm-ER membrane (r_3518)
   palmitoleoyl-CoA(4-) (s_2877) <-> palmitoleoyl-CoA(4-) (s_2819)  (cytoplasm)

12. stearoyl-CoA transport, cytoplasm-ER membrane (r_3519)
   stearoyl-CoA (s_1454) <-> stearoyl-CoA (s_2791)  (cytoplasm)

13. oleoyl-CoA transport, cytoplasm-ER membrane (r_3520)
   oleoyl-CoA (s_1262) <-> oleoyl-CoA (s_2821)  (cytoplasm)

14. icosanoyl-CoA transport, cytoplasm-ER membrane (r_3521)
   icosanoyl-CoA (s_2878) <-> icosanoyl-CoA (s_2793)  (cytoplasm)

15. docosanoyl-CoA transport, cytoplasm-ER membrane (r_3522)
   docosanoyl-CoA (s_2880) <-> docosanoyl-CoA (s_2795)  (cytoplasm)

16. tetracosanoyl-CoA transport, cytoplasm-ER membrane (r_3523)
   tetracosanoyl-CoA (s_1479) <-> tetracosanoyl-CoA (s_2797)  (cytoplasm)

17. hexacosanoyl-CoA transport, cytoplasm-ER membrane (r_3524)
   hexacosanoyl-CoA (s_0816) <-> hexacosanoyl-CoA (s_2816)  (cytoplasm)

18. H+ transport, cytoplasm-ER membrane (r_3525)
   H+ (s_0794) <-> H+ (s_2783)  (cytoplasm)

19. H2O transport, cytoplasm-ER membrane (r_3526)
   H2O (s_0803) <-> H2O (s_2808)  (cytoplasm)
   Genes: AQY2 or AQY1

20. CO2 transport, cytoplasm-ER membrane (r_3527)
   CO2 (s_0456) <-> CO2 (s_2784)  (cytoplasm)

21. coenzyme A transport, cytoplasm-ER membrane (r_3528)
   CoA (s_0529) <-> CoA (s_2785)  (cytoplasm)

22. NADPH transport, cytoplasm-ER membrane (r_3529)
   NADPH (s_1212) <-> NADPH (s_2799)  (cytoplasm)

23. NADP(+) transport, cytoplasm-ER membrane (r_3530)
   NADP(+) (s_1207) <-> NADP(+) (s_2800)  (cytoplasm)

24. O2 transport, cytoplasm-ER membrane (r_3531)
   oxygen (s_1275) <-> oxygen (s_2817)  (cytoplasm)

25. NADH transport, cytoplasm-ER membrane (r_3532)
   NADH (s_1203) <-> NADH (s_2818)  (cytoplasm)

26. NAD transport, cytoplasm-ER membrane (r_3533)
   NAD (s_1198) <-> NAD (s_2820)  (cytoplasm)

27. glycerol 3-phosphate transport, cytoplasm-ER membrane (r_3534)
   glycerol 3-phosphate (s_0767) <-> glycerol 3-phosphate (s_2934)  (cytoplasm)

28. dihydroxyacetone phosphate transport, cytoplasm-ER membrane (r_3535)
   dihydroxyacetone phosphate (s_0629) <-> dihydroxyacetone phosphate (s_2939)  (cytoplasm)

29. diphosphate transport, cytoplasm-ER membrane (r_3536)
   diphosphate (s_0633) <-> diphosphate (s_2834)  (cytoplasm)

30. phosphate transport, cytoplasm-ER membrane (r_3537)
   phosphate (s_1322) <-> phosphate (s_2966)  (cytoplasm)

31. CTP transport, cytoplasm-ER membrane (r_3538)
   CTP (s_0539) <-> CTP (s_3083)  (cytoplasm)

32. CDP transport, cytoplasm-ER membrane (r_3539)
   CDP (s_0467) <-> CDP (s_3215)  (cytoplasm)

33. CMP transport, cytoplasm-ER membrane (r_3540)
   CMP (s_0526) <-> CMP (s_3108)  (cytoplasm)

34. CDP-ethanolamine transport, cytoplasm-ER membrane (r_3541)
   CDP-ethanolamine (s_0474) <-> CDP-ethanolamine (s_3216)  (cytoplasm)

35. CDP-choline transport, cytoplasm-ER membrane (r_3542)
   CDP-choline (s_0469) <-> CDP-choline (s_3217)  (cytoplasm)

36. ATP transport, cytoplasm-ER membrane (r_3543)
   ATP (s_0434) <-> ATP (s_2831)  (cytoplasm)

37. AMP transport, cytoplasm-ER membrane (r_3544)
   AMP (s_0423) <-> AMP (s_2833)  (cytoplasm)

38. L-serine transport, cytoplasm-ER membrane (r_3545)
   L-serine (s_1039) <-> L-serine (s_3107)  (cytoplasm)
   Genes: GAP1

39. myo-inositol transport, cytoplasm-ER membrane (r_3546)
   myo-inositol (s_1153) <-> myo-inositol (s_3117)  (cytoplasm)

40. S-adenosyl-L-methionine transport, cytoplasm-ER membrane (r_3547)
   S-adenosyl-L-methionine (s_1416) <-> S-adenosyl-L-methionine (s_3182)  (cytoplasm)

41. S-adenosyl-L-homocysteine transport, cytoplasm-ER membrane (r_3548)
   S-adenosyl-L-homocysteine (s_1413) <-> S-adenosyl-L-homocysteine (s_3183)  (cytoplasm)

42. episterol transport, cytoplasm-ER membrane (r_3549)
   episterol (s_0657) <-> episterol (s_3432)  (cytoplasm)

43. fecosterol transport, cytoplasm-ER membrane (r_3550)
   fecosterol (s_0700) <-> fecosterol (s_3435)  (cytoplasm)

44. lanosterol transport, cytoplasm-ER membrane (r_3551)
   lanosterol (s_1059) <-> lanosterol (s_3438)  (cytoplasm)

45. ergosterol transport, cytoplasm-ER membrane (r_3552)
   ergosterol (s_0666) <-> ergosterol (s_3441)  (cytoplasm)

46. zymosterol transport, cytoplasm-ER membrane (r_3553)
   zymosterol (s_1569) <-> zymosterol (s_3444)  (cytoplasm)

47. diglyceride (1-16:0, 2-16:1) transport, cytoplasm-ER membrane (r_3554)
   diglyceride (1-16:0, 2-16:1) (s_3497) <-> diglyceride (1-16:0, 2-16:1) (s_2967)  (cytoplasm)

48. diglyceride (1-16:1, 2-16:1) transport, cytoplasm-ER membrane (r_3555)
   diglyceride (1-16:1, 2-16:1) (s_3500) <-> diglyceride (1-16:1, 2-16:1) (s_2969)  (cytoplasm)

49. diglyceride (1-18:0, 2-16:1) transport, cytoplasm-ER membrane (r_3556)
   diglyceride (1-18:0, 2-16:1) (s_3502) <-> diglyceride (1-18:0, 2-16:1) (s_2971)  (cytoplasm)

50. diglyceride (1-18:1, 2-16:1) transport, cytoplasm-ER membrane (r_3557)
   diglyceride (1-18:1, 2-16:1) (s_3504) <-> diglyceride (1-18:1, 2-16:1) (s_2973)  (cytoplasm)

51. diglyceride (1-16:0, 2-18:1) transport, cytoplasm-ER membrane (r_3558)
   diglyceride (1-16:0, 2-18:1) (s_3506) <-> diglyceride (1-16:0, 2-18:1) (s_2968)  (cytoplasm)

52. diglyceride (1-16:1, 2-18:1) transport, cytoplasm-ER membrane (r_3559)
   diglyceride (1-16:1, 2-18:1) (s_3508) <-> diglyceride (1-16:1, 2-18:1) (s_2970)  (cytoplasm)

53. diglyceride (1-18:0, 2-18:1) transport, cytoplasm-ER membrane (r_3560)
   diglyceride (1-18:0, 2-18:1) (s_3510) <-> diglyceride (1-18:0, 2-18:1) (s_2972)  (cytoplasm)

54. diglyceride (1-18:1, 2-18:1) transport, cytoplasm-ER membrane (r_3561)
   diglyceride (1-18:1, 2-18:1) (s_3512) <-> diglyceride (1-18:1, 2-18:1) (s_2974)  (cytoplasm)

55. 1-phosphatidyl-1D-myo-inositol (1-16:0, 2-16:1) transport, cytoplasm-ER membrane (r_3562)
   1-phosphatidyl-1D-myo-inositol (1-16:0, 2-16:1) (s_3545) <-> 1-phosphatidyl-1D-myo-inositol (1-16:0, 2-16:1) (s_3118)  (cytoplasm)

56. 1-phosphatidyl-1D-myo-inositol (1-16:1, 2-16:1) transport, cytoplasm-ER membrane (r_3563)
   1-phosphatidyl-1D-myo-inositol (1-16:1, 2-16:1) (s_3547) <-> 1-phosphatidyl-1D-myo-inositol (1-16:1, 2-16:1) (s_3119)  (cytoplasm)

57. 1-phosphatidyl-1D-myo-inositol (1-18:0, 2-16:1) transport, cytoplasm-ER membrane (r_3564)
   1-phosphatidyl-1D-myo-inositol (1-18:0, 2-16:1) (s_3549) <-> 1-phosphatidyl-1D-myo-inositol (1-18:0, 2-16:1) (s_3120)  (cytoplasm)

58. 1-phosphatidyl-1D-myo-inositol (1-18:1, 2-16:1) transport, cytoplasm-ER membrane (r_3565)
   1-phosphatidyl-1D-myo-inositol (1-18:1, 2-16:1) (s_3551) <-> 1-phosphatidyl-1D-myo-inositol (1-18:1, 2-16:1) (s_3121)  (cytoplasm)

59. 1-phosphatidyl-1D-myo-inositol (1-16:0, 2-18:1) transport, cytoplasm-ER membrane (r_3566)
   1-phosphatidyl-1D-myo-inositol (1-16:0, 2-18:1) (s_3553) <-> 1-phosphatidyl-1D-myo-inositol (1-16:0, 2-18:1) (s_3122)  (cytoplasm)

60. 1-phosphatidyl-1D-myo-inositol (1-16:1, 2-18:1) transport, cytoplasm-ER membrane (r_3567)
   1-phosphatidyl-1D-myo-inositol (1-16:1, 2-18:1) (s_3555) <-> 1-phosphatidyl-1D-myo-inositol (1-16:1, 2-18:1) (s_3123)  (cytoplasm)

61. 1-phosphatidyl-1D-myo-inositol (1-18:0, 2-18:1) transport, cytoplasm-ER membrane (r_3568)
   1-phosphatidyl-1D-myo-inositol (1-18:0, 2-18:1) (s_3557) <-> 1-phosphatidyl-1D-myo-inositol (1-18:0, 2-18:1) (s_3124)  (cytoplasm)

62. 1-phosphatidyl-1D-myo-inositol (1-18:1, 2-18:1) transport, cytoplasm-ER membrane (r_3569)
   1-phosphatidyl-1D-myo-inositol (1-18:1, 2-18:1) (s_3559) <-> 1-phosphatidyl-1D-myo-inositol (1-18:1, 2-18:1) (s_3125)  (cytoplasm)

63. sn-glycero-3-phosphocholine transport, ER membrane-cytoplasm (r_3570)
   sn-glycero-3-phosphocholine (s_3447) <-> sn-glycero-3-phosphocholine (s_1433)  (cytoplasm)

64. ergosterol ester transport, ER membrane-cytoplasm (r_3973)
   ergosterol ester backbone (s_3709) <-> ergosterol ester backbone (s_0672)  (cytoplasm)
   Note: pseudo-reaction part of the SLIMEr formalism (PR #112); units in mg/gDWh

65. phosphatidyl-L-serine transport, ER membrane-cytoplasm (r_3987)
   phosphatidyl-L-serine backbone (s_3710) <-> phosphatidyl-L-serine backbone (s_1337)  (cytoplasm)
   Note: pseudo-reaction part of the SLIMEr formalism (PR #112); units in mg/gDWh

66. phosphatidylcholine transport, ER membrane-cytoplasm (r_3996)
   phosphatidylcholine backbone (s_3711) <-> phosphatidylcholine backbone (s_1346)  (cytoplasm)
   Note: pseudo-reaction part of the SLIMEr formalism (PR #112); units in mg/gDWh

67. phosphatidylethanolamine transport, ER membrane-cytoplasm (r_4005)
   phosphatidylethanolamine backbone (s_3712) <-> phosphatidylethanolamine backbone (s_1351)  (cytoplasm)
   Note: pseudo-reaction part of the SLIMEr formalism (PR #112); units in mg/gDWh

68. triglyceride transport, ER membrane-cytoplasm (r_4038)
   triglyceride backbone (s_3713) <-> triglyceride backbone (s_1524)  (cytoplasm)
   Note: pseudo-reaction part of the SLIMEr formalism (PR #112); units in mg/gDWh

69. phosphatidate transport (r_4057)
   phosphatidate backbone (s_3730) -> phosphatidate backbone (s_3731)  (cytoplasm)
   Note: pseudo-reaction part of the SLIMEr formalism (PR #112); units in mg/gDWh

70. diglyceride transport (r_4058)
   diglyceride backbone (s_3732) -> diglyceride backbone (s_3733)  (cytoplasm)
   Note: pseudo-reaction part of the SLIMEr formalism (PR #112); units in mg/gDWh

71. sn-2-acyl-1-lysophosphatidylinositol transport (r_4059)
   sn-2-acyl-1-lysophosphatidylinositol backbone (s_3734) -> sn-2-acyl-1-lysophosphatidylinositol backbone (s_3735)  (cytoplasm)
   Note: pseudo-reaction part of the SLIMEr formalism (PR #112); units in mg/gDWh

72. ATP transport (r_4624)
   ATP (s_0434) + ADP (s_3987) <-> ADP (s_0394) + ATP (s_2831)  (cytoplasm)

Genes: AQY2, AQY1, GAP1